Glycerolipid metabolism in Methylocystis bryophila
Subsystem of mbry_drift_model_from_modelseed (xinlia/BuildGEM), a genome-scale metabolic model of Methylocystis bryophila. It holds 3 reactions and 8 genes.
The model file names no subsystems; reactions are grouped by the subsystem or pathway that their identifiers have in BiGG, VMH, KEGG or MetaCyc, so a group may be only a fragment of its pathway.

- ATP + Glycerol -> ADP + H+ + Glycerol-3-phosphate in the cytosol. ATP:glycerol 3-phosphotransferase (EC 2.7.1.30), encoded by BDV40947.1.
- NAD + Glycerol <-> NADH + H+ + D-Glyceraldehyde in the cytosol. Glycerol:NAD+ oxidoreductase (EC 1.1.1.-, 1.1.1.1, 1.1.1.21), encoded by BDV37894.1 or BDV40252.1 or BDV37893.1 or BDV38958.1.
- H2O + NAD + D-Glyceraldehyde -> NADH + 2 H+ + Glycerate in the cytosol. D-Glyceraldehyde:NAD+ oxidoreductase (EC 1.2.1.3), encoded by BDV38013.1 or BDV39894.1 or BDV36761.1.